One subsystem of AGORA2 Escherichia coli 2780750, a genome-scale metabolic model of Escherichia coli 2780750, version 2.01: 204 reactions and 74 genes (part 1 of 2).

1. CDPcholine:1-alkenyl-2-acylglycerol cholinephosphotransferase
   1-Alkenyl-2-acylglycerol + CDPcholine ⇌ Choline plasmalogen + CMP + proton  (cytosol)
   Genes: WP_001326708.1

2. Acetyl-CoA:1-alkyl-sn-glycero-3-phosphate 2-O-acetyltransferase
   1-alkyl-sn-glycerol 3-phosphate(1-) + Acetyl-CoA + proton ⇌ 2-Acetyl-1-alkyl-sn-glycero-3-phosphate + Coenzyme A  (cytosol)
   Genes: WP_000989416.1 or EC2780750_RS09425

3. 14-methyl-hexa-decanoyl-ACP[acyl-carrier-protein] transferase, EC 2.3.1.180
   14-methyl-hexa-decanoyl-ACP + Coenzyme A ⇌ acyl carrier protein + fa12coa,Anteiso-C17:0 CoA Anteisoheptadecanoyl-CoA  (cytosol)
   Genes: EC2780750_RS06095

4. 2-methylbutanoyl-CoA[acyl-carrier-protein] transferase, EC 2.3.1.180
   2-methylbutanoyl-CoA(4-) + acyl carrier protein ⇌ 2-methylbutanoyl-ACP,2-methylbutyryl-ACP + Coenzyme A  (cytosol)
   Genes: EC2780750_RS06095

5. 12-methyl-tetra-decanoyl-ACP[acyl-carrier-protein] transferase, EC 2.3.1.180
   12-methyl-tetra-decanoyl-ACP + Coenzyme A ⇌ acyl carrier protein + fa4coa,Anteiso-C15:0 CoA Anteisopentadecanoyl-CoA  (cytosol)
   Genes: EC2780750_RS06095

6. 2-methylpropionyl-CoA[acyl-carrier-protein] transferase, EC 2.3.1.180
   acyl carrier protein + isobutyryl-CoA(4-) ⇌ 2-methylpropionyl-ACP,isobutyryl-ACP + Coenzyme A  (cytosol)
   Genes: EC2780750_RS06095

7. 14-methyl-pentadecanoyl-ACP[acyl-carrier-protein] transferase, EC 2.3.1.180
   14-methyl-pentadecanoyl-ACP + Coenzyme A ⇌ acyl carrier protein + fa6coa,Iso-C16:0 CoA Isohexadecanoyl-CoA  (cytosol)
   Genes: EC2780750_RS06095

8. 15-methyl-hexa-decanoyl-ACP[acyl-carrier-protein] transferase, EC 2.3.1.180
   15-methyl-hexa-decanoyl-ACP + Coenzyme A ⇌ acyl carrier protein + fa11coa, Iso-C17:0 CoA Isoheptadecanoyl-CoA  (cytosol)
   Genes: EC2780750_RS06095

9. 13-methyl-tetra-decanoyl-ACP[acyl-carrier-protein] transferase, EC 2.3.1.180
   13-methyl-tetra-decanoyl-ACP + Coenzyme A ⇌ acyl carrier protein + fa3coa,Iso-C15:0 CoA Isopentadecanoyl-CoA  (cytosol)
   Genes: EC2780750_RS06095

10. 12-methyl-tridecanoyl-ACP[acyl-carrier-protein] transferase, EC 2.3.1.180
   12-methyl-tridecanoyl-ACP + Coenzyme A ⇌ acyl carrier protein + fa1coa,Iso-C14:0 CoA Isotetradecanoyl-CoA  (cytosol)
   Genes: EC2780750_RS06095

11. 3-methylbutanoyl-CoA[acyl-carrier-protein] transferase, EC 2.3.1.180
   acyl carrier protein + Isovaleryl-CoA ⇌ 3-methylbutanoyl-ACP,isovaleryl-ACP + Coenzyme A  (cytosol)
   Genes: EC2780750_RS06095

12. hexadecanoyl-ACP[acyl-carrier-protein] transferase, EC 2.3.1.180
   Coenzyme A + Palmitoyl-ACP (n-C16:0ACP) ⇌ acyl carrier protein + Palmitoyl-CoA (n-C16:0CoA)  (cytosol)
   Genes: EC2780750_RS06095

13. stearyl-ACP[acyl-carrier-protein] transferase, EC 2.3.1.180
   Coenzyme A + Octadecanoyl-ACP (n-C18:0ACP) ⇌ acyl carrier protein + Stearoyl-CoA (n-C18:0CoA)  (cytosol)
   Genes: EC2780750_RS06095

14. tetradecanoyl-ACP[acyl-carrier-protein] transferase, EC 2.3.1.180
   Coenzyme A + Myristoyl-ACP (n-C14:0ACP) ⇌ acyl carrier protein + Tetradecanoyl-CoA (n-C14:0CoA)  (cytosol)
   Genes: EC2780750_RS06095

15. myristoyl-1-acylglycerol-3-phosphate O-acyltransferase, EC 2.3.1.51
   1-tetradecanoyl-sn-glycerol 3-phosphate + Tetradecanoyl-CoA (n-C14:0CoA) → Coenzyme A + 1,2-ditetradecanoyl-sn-glycerol 3-phosphate  (cytosol)
   Genes: EC2780750_RS16520 or WP_000965712.1

16. CDP-diacylglycerol synthetase (n-C14:0), EC 2.7.7.41
   CTP + proton + 1,2-ditetradecanoyl-sn-glycerol 3-phosphate → CDP-1,2-ditetradecanoylglycerol + Diphosphate  (cytosol)
   Genes: WP_000922446.1 or EC2780750_RS07030 or EC2780750_RS01410

17. CDP-Diacylglycerol pyrophostatase (n-C14:0), EC 3.6.1.26
   CDP-1,2-ditetradecanoylglycerol + Water → CMP + 2 proton + 1,2-ditetradecanoyl-sn-glycerol 3-phosphate  (cytosol)
   Genes: WP_000708994.1 or EC2780750_RS21485

18. Phosphatidylglycerol synthase (n-C14:0), EC 2.7.8.5
   CDP-1,2-ditetradecanoylglycerol + Glycerol 3-phosphate → CMP + proton + Phosphatidylglycerophosphate (ditetradecanoyl, n-C14:0)  (cytosol)
   Genes: EC2780750_RS07035 or WP_001160187.1 or EC2780750_RS06810

19. phosphatidylglycerol phosphate phosphatase (n-C14:0), EC 3.1.3.27
   Water + Phosphatidylglycerophosphate (ditetradecanoyl, n-C14:0) → Phosphatidylglycerol (ditetradecanoyl, n-C14:0) + hydrogenphosphate  (cytosol)
   Genes: (WP_000154044.1 or EC2780750_RS02805) or (WP_001256538.1 or EC2780750_RS07545)

20. myristoyl-cardiolipin synthase, EC 2.7.8.-
   2 Phosphatidylglycerol (ditetradecanoyl, n-C14:0) ⇌ cardiolipin (tetratetradecanoyl, n-C14:0) + Glycerol  (cytosol)
   Genes: EC2780750_RS07715 or EC2780750_RS04535

21. palmitoyl-cardiolipin synthase, EC 2.7.8.-
   2 Phosphatidylglycerol (dihexadecanoyl, n-C16:0) ⇌ cardiolipin (tetrahexadecanoyl, n-C16:0) + Glycerol  (cytosol)
   Genes: EC2780750_RS04535 or EC2780750_RS07715

22. stearoyl-cardiolipin synthase, EC 2.7.8.-
   2 Phosphatidylglycerol (dioctadecanoyl, n-C18:0) ⇌ cardiolipin (tetraoctadecanoyl, n-C18:0) + Glycerol  (cytosol)
   Genes: EC2780750_RS07715 or EC2780750_RS04535

23. anteisopentadecanoyl-cardiolipin synthase, EC 2.7.8.-
   2 Phosphatidylglycerol (12-methyl-tetradecanoyl, anteiso-C15) ⇌ cardiolipin (12-methyl-tetradecanoyl, anteiso-C15) + Glycerol  (cytosol)
   Genes: EC2780750_RS07715 or EC2780750_RS04535

24. anteisoheptadecanoyl-cardiolipin synthase, EC 2.7.8.-
   2 Phosphatidylglycerol (14-methyl-hexadecanoyl, anteiso-C17) ⇌ cardiolipin (14-methyl-hexadecanoyl, anteiso-C17) + Glycerol  (cytosol)
   Genes: EC2780750_RS04535 or EC2780750_RS07715

25. isotetradecanoyl-cardiolipin synthase, EC 2.7.8.-
   2 Phosphatidylglycerol (12-methyltridecanoyl, iso-C14) ⇌ cardiolipin (12-methyl-tridecanoyl, iso-C14) + Glycerol  (cytosol)
   Genes: EC2780750_RS04535 or EC2780750_RS07715

26. isopentadecanoyl-cardiolipin synthase, EC 2.7.8.-
   2 Phosphatidylglycerol (13-methyltetradecanoyl, iso-C15) ⇌ cardiolipin (13-methyl-tetradecanoyl, iso-C15) + Glycerol  (cytosol)
   Genes: EC2780750_RS04535 or EC2780750_RS07715

27. isohexadecanoyl-cardiolipin synthase, EC 2.7.8.-
   2 Phosphatidylglycerol (14-methylpentadecanoyl, iso-C16) ⇌ cardiolipin (14-methyl-pentadecanoyl, iso-C16) + Glycerol  (cytosol)
   Genes: EC2780750_RS07715 or EC2780750_RS04535

28. isoheptadecanoyl-cardiolipin synthase, EC 2.7.8.-
   2 Phosphatidylglycerol (15-methyl-hexadecanoyl, iso-C17) ⇌ cardiolipin (15-methyl-hexadecanoyl, iso-C17) + Glycerol  (cytosol)
   Genes: EC2780750_RS04535 or EC2780750_RS07715

29. Glycerol dehydrogenase, EC 1.1.1.6
   Glycerol + Nicotinamide adenine dinucleotide → glycerone + proton + Nicotinamide adenine dinucleotide - reduced  (cytosol)
   Genes: (WP_000374004.1 or EC2780750_RS03555 or EC2780750_RS21640) or (EC2780750_RS03555 or WP_000374004.1 or EC2780750_RS21640)

30. Glycerol Kinase, EC 2.7.1.30
   ATP + Glycerol → ADP + Glycerol 3-phosphate + proton  (cytosol)
   Genes: WP_000136788.1 or EC2780750_RS21525

31. glycerol-3-phosphate acyltransferase (C12:0), EC 2.3.1.15
   Dodecanoyl-ACP (n-C12:0ACP) + Glycerol 3-phosphate → 1-acyl-sn-glycerol 3-phosphate(2-) + acyl carrier protein  (cytosol)
   Genes: (EC2780750_RS22225 or WP_001481815.1) or (EC2780750_RS06085 and EC2780750_RS16725)

32. 1-tetradecanoyl-sn-glycerol 3-phosphate O-acyltransferase (n-C12:0), EC 2.3.1.51
   1-acyl-sn-glycerol 3-phosphate(2-) + Dodecanoyl-ACP (n-C12:0ACP) → acyl carrier protein + 1,2-didodecanoyl-sn-glycerol 3-phosphate  (cytosol)
   Genes: WP_000965712.1 or EC2780750_RS16520

33. CDP-diacylglycerol synthetase (n-C12:0), EC 2.7.7.41
   CTP + proton + 1,2-didodecanoyl-sn-glycerol 3-phosphate → CDP-1,2-didodecanoylglycerol + Diphosphate  (cytosol)
   Genes: EC2780750_RS07030 or EC2780750_RS01410 or WP_000922446.1

34. CDP-Diacylglycerol pyrophostatase (n-C12:0), EC 3.6.1.26
   CDP-1,2-didodecanoylglycerol + Water → CMP + 2 proton + 1,2-didodecanoyl-sn-glycerol 3-phosphate  (cytosol)
   Genes: WP_000708994.1 or EC2780750_RS21485

35. Phosphatidylglycerol synthase (n-C12:0), EC 2.7.8.5
   CDP-1,2-didodecanoylglycerol + Glycerol 3-phosphate → CMP + proton + Phosphatidylglycerophosphate (didodecanoyl, n-C12:0)  (cytosol)
   Genes: EC2780750_RS07035 or EC2780750_RS06810 or WP_001160187.1

36. phosphatidylglycerol phosphate phosphatase (n-C14:0), EC 3.1.3.27
   Water + Phosphatidylglycerophosphate (didodecanoyl, n-C12:0) → Phosphatidylglycerol (didodecanoyl, n-C12:0) + hydrogenphosphate  (cytosol)
   Genes: (EC2780750_RS02805 or WP_000154044.1) or (WP_001256538.1 or EC2780750_RS07545)

37. Phosphatidylserine syntase (n-C12:0), EC 2.7.8.8
   CDP-1,2-didodecanoylglycerol + L-serine → CMP + proton + phosphatidylserine (didodecanoyl, n-C12:0)  (cytosol)
   Genes: EC2780750_RS14160

38. Phosphatidylserine decarboxylase (n-C12:0), EC 4.1.1.65
   proton + phosphatidylserine (didodecanoyl, n-C12:0) → Carbon dioxide + phosphatidylethanolamine (didodecanoyl, n-C12:0)  (cytosol)
   Genes: EC2780750_RS22910

39. Lysophospholipase L1 (2-acylglycerophosphotidate, n-C12:0), EC 3.1.1.5
   1-acyl-sn-glycerol 3-phosphate(2-) + Water → laurate + Glycerol 3-phosphate + proton  (cytosol)
   Genes: WP_000487654.1 or EC2780750_RS20985

40. glycerol-3-phosphate acyltransferase (C14:0), EC 2.3.1.15
   Glycerol 3-phosphate + Myristoyl-ACP (n-C14:0ACP) → 1-tetradecanoyl-sn-glycerol 3-phosphate + acyl carrier protein  (cytosol)
   Genes: (EC2780750_RS22225 or WP_001481815.1) or (EC2780750_RS06085 and EC2780750_RS16725)

41. 1-tetradecanoyl-sn-glycerol 3-phosphate O-acyltransferase (n-C14:0), EC 2.3.1.51
   1-tetradecanoyl-sn-glycerol 3-phosphate + Myristoyl-ACP (n-C14:0ACP) → acyl carrier protein + 1,2-ditetradecanoyl-sn-glycerol 3-phosphate  (cytosol)
   Genes: EC2780750_RS16520 or WP_000965712.1

42. Lysophospholipase L1 (2-acylglycerophosphotidate, n-C14:0), EC 3.1.1.5
   1-tetradecanoyl-sn-glycerol 3-phosphate + Water → Glycerol 3-phosphate + proton + tetradecanoate (n-C14:0)  (cytosol)
   Genes: EC2780750_RS20985 or WP_000487654.1

43. glycerol-3-phosphate acyltransferase (C14:1), EC 2.3.1.15
   Glycerol 3-phosphate + cis-tetradec-7-enoyl-[acyl-carrier protein] (n-C14:1) → 1-tetradec-7-enoyl-sn-glycerol 3-phosphate + acyl carrier protein  (cytosol)
   Genes: (WP_001481815.1 or EC2780750_RS22225) or (EC2780750_RS16725 and EC2780750_RS06085)

44. 1-tetradec-7-enoyl-sn-glycerol 3-phosphate O-acyltransferase (n-C14:1), EC 2.3.1.51
   1-tetradec-7-enoyl-sn-glycerol 3-phosphate + cis-tetradec-7-enoyl-[acyl-carrier protein] (n-C14:1) → acyl carrier protein + 1,2-ditetradec-7-enoyl-sn-glycerol 3-phosphate  (cytosol)
   Genes: EC2780750_RS16520 or WP_000965712.1

45. CDP-diacylglycerol synthetase (n-C14:1), EC 2.7.7.41
   CTP + proton + 1,2-ditetradec-7-enoyl-sn-glycerol 3-phosphate → CDP-1,2-ditetradec-7-enoylglycerol + Diphosphate  (cytosol)
   Genes: WP_000922446.1 or EC2780750_RS01410 or EC2780750_RS07030

46. CDP-Diacylglycerol pyrophostatase (n-C14:1), EC 3.6.1.26
   CDP-1,2-ditetradec-7-enoylglycerol + Water → CMP + 2 proton + 1,2-ditetradec-7-enoyl-sn-glycerol 3-phosphate  (cytosol)
   Genes: EC2780750_RS21485 or WP_000708994.1

47. Phosphatidylglycerol synthase (n-C14:1), EC 2.7.8.5
   CDP-1,2-ditetradec-7-enoylglycerol + Glycerol 3-phosphate → CMP + proton + Phosphatidylglycerophosphate (ditetradec-7-enoyl, n-C14:1)  (cytosol)
   Genes: EC2780750_RS06810 or WP_001160187.1 or EC2780750_RS07035

48. phosphatidylglycerol phosphate phosphatase (n-C14:1), EC 3.1.3.27
   Water + Phosphatidylglycerophosphate (ditetradec-7-enoyl, n-C14:1) → Phosphatidylglycerol (ditetradec-7-enoyl, n-C14:1) + hydrogenphosphate  (cytosol)
   Genes: (WP_000154044.1 or EC2780750_RS02805) or (WP_001256538.1 or EC2780750_RS07545)

49. Phosphatidylserine syntase (n-C14:1), EC 2.7.8.8
   CDP-1,2-ditetradec-7-enoylglycerol + L-serine → CMP + proton + phosphatidylserine (ditetradec-7-enoyl, n-C14:1)  (cytosol)
   Genes: EC2780750_RS14160

50. Phosphatidylserine decarboxylase (n-C14:1), EC 4.1.1.65
   proton + phosphatidylserine (ditetradec-7-enoyl, n-C14:1) → Carbon dioxide + phosphatidylethanolamine (ditetradec-7-enoyl, n-C14:1)  (cytosol)
   Genes: EC2780750_RS22910

51. Lysophospholipase L1 (2-acylglycerophosphotidate, n-C14:1), EC 3.1.1.5
   1-tetradec-7-enoyl-sn-glycerol 3-phosphate + Water → Glycerol 3-phosphate + proton + tetradecenoate (n-C14:1)  (cytosol)
   Genes: EC2780750_RS20985 or WP_000487654.1

52. glycerol-3-phosphate acyltransferase (C16:0), EC 2.3.1.15
   Glycerol 3-phosphate + Palmitoyl-ACP (n-C16:0ACP) → 1-hexadecanoyl-sn-glycerol 3-phosphate + acyl carrier protein  (cytosol)
   Genes: (EC2780750_RS22225 or WP_001481815.1) or (EC2780750_RS16725 and EC2780750_RS06085)

53. palmitoyl-1-acylglycerol-3-phosphate O-acyltransferase, EC 2.3.1.51
   1-hexadecanoyl-sn-glycerol 3-phosphate + Palmitoyl-CoA (n-C16:0CoA) → Coenzyme A + 1,2-dihexadecanoyl-sn-glycerol 3-phosphate  (cytosol)
   Genes: EC2780750_RS16520 or WP_000965712.1

54. CDP-diacylglycerol synthetase (n-C16:0), EC 2.7.7.41
   CTP + proton + 1,2-dihexadecanoyl-sn-glycerol 3-phosphate → CDP-1,2-dihexadecanoylglycerol + Diphosphate  (cytosol)
   Genes: EC2780750_RS07030 or EC2780750_RS01410 or WP_000922446.1

55. CDP-Diacylglycerol pyrophostatase (n-C16:0), EC 3.6.1.26
   CDP-1,2-dihexadecanoylglycerol + Water → CMP + 2 proton + 1,2-dihexadecanoyl-sn-glycerol 3-phosphate  (cytosol)
   Genes: EC2780750_RS21485 or WP_000708994.1

56. Phosphatidylglycerol synthase (n-C16:0), EC 2.7.8.5
   CDP-1,2-dihexadecanoylglycerol + Glycerol 3-phosphate → CMP + proton + Phosphatidylglycerophosphate (dihexadecanoyl, n-C16:0)  (cytosol)
   Genes: EC2780750_RS07035 or EC2780750_RS06810 or WP_001160187.1

57. phosphatidylglycerol phosphate phosphatase (n-C16:0), EC 3.1.3.27
   Water + Phosphatidylglycerophosphate (dihexadecanoyl, n-C16:0) → Phosphatidylglycerol (dihexadecanoyl, n-C16:0) + hydrogenphosphate  (cytosol)
   Genes: (EC2780750_RS02805 or WP_000154044.1) or (WP_001256538.1 or EC2780750_RS07545)

58. Phosphatidylserine syntase (n-C16:0), EC 2.7.8.8
   CDP-1,2-dihexadecanoylglycerol + L-serine → CMP + proton + phosphatidylserine (dihexadecanoyl, n-C16:0)  (cytosol)
   Genes: EC2780750_RS14160

59. Phosphatidylserine decarboxylase (n-C16:0), EC 4.1.1.65
   proton + phosphatidylserine (dihexadecanoyl, n-C16:0) → Carbon dioxide + phosphatidylethanolamine (dihexadecanoyl, n-C16:0)  (cytosol)
   Genes: EC2780750_RS22910

60. 1-hexadecanoyl-sn-glycerol 3-phosphate O-acyltransferase (n-C16:0), EC 2.3.1.51
   1-hexadecanoyl-sn-glycerol 3-phosphate + Palmitoyl-ACP (n-C16:0ACP) → acyl carrier protein + 1,2-dihexadecanoyl-sn-glycerol 3-phosphate  (cytosol)
   Genes: EC2780750_RS16520 or WP_000965712.1

61. Lysophospholipase L1 (2-acylglycerophosphotidate, n-C16:0), EC 3.1.1.5
   1-hexadecanoyl-sn-glycerol 3-phosphate + Water → Glycerol 3-phosphate + proton + Hexadecanoate (n-C16:0)  (cytosol)
   Genes: WP_000487654.1 or EC2780750_RS20985

62. glycerol-3-phosphate acyltransferase (C16:1), EC 2.3.1.15
   Glycerol 3-phosphate + cis-hexadec-9-enoyl-[acyl-carrier protein] (n-C16:1) → 1-hexadec-9-enoyl-sn-glycerol 3-phosphate + acyl carrier protein  (cytosol)
   Genes: (EC2780750_RS22225 or WP_001481815.1) or (EC2780750_RS06085 and EC2780750_RS16725)

63. 1-hexadec-7-enoyl-sn-glycerol 3-phosphate O-acyltransferase (n-C16:1), EC 2.3.1.51
   1-hexadec-9-enoyl-sn-glycerol 3-phosphate + cis-hexadec-9-enoyl-[acyl-carrier protein] (n-C16:1) → acyl carrier protein + 1,2-dihexadec-9-enoyl-sn-glycerol 3-phosphate  (cytosol)
   Genes: EC2780750_RS16520 or WP_000965712.1

64. CDP-diacylglycerol synthetase (n-C16:1), EC 2.7.7.41
   CTP + proton + 1,2-dihexadec-9-enoyl-sn-glycerol 3-phosphate → CDP-1,2-dihexadec-9-enoylglycerol + Diphosphate  (cytosol)
   Genes: WP_000922446.1 or EC2780750_RS07030 or EC2780750_RS01410

65. CDP-Diacylglycerol pyrophostatase (n-C16:1), EC 3.6.1.26
   CDP-1,2-dihexadec-9-enoylglycerol + Water → CMP + 2 proton + 1,2-dihexadec-9-enoyl-sn-glycerol 3-phosphate  (cytosol)
   Genes: WP_000708994.1 or EC2780750_RS21485

66. Phosphatidylglycerol synthase (n-C16:1), EC 2.7.8.5
   CDP-1,2-dihexadec-9-enoylglycerol + Glycerol 3-phosphate → CMP + proton + Phosphatidylglycerophosphate (dihexadec-9-enoyl, n-C16:1)  (cytosol)
   Genes: EC2780750_RS07035 or EC2780750_RS06810 or WP_001160187.1

67. phosphatidylglycerol phosphate phosphatase (n-C16:1), EC 3.1.3.27
   Water + Phosphatidylglycerophosphate (dihexadec-9-enoyl, n-C16:1) → Phosphatidylglycerol (dihexadec-9-enoyl, n-C16:1) + hydrogenphosphate  (cytosol)
   Genes: (WP_000154044.1 or EC2780750_RS02805) or (WP_001256538.1 or EC2780750_RS07545)

68. Phosphatidylserine syntase (n-C16:1), EC 2.7.8.8
   CDP-1,2-dihexadec-9-enoylglycerol + L-serine → CMP + proton + phosphatidylserine (dihexadec-9-enoyl, n-C16:1)  (cytosol)
   Genes: EC2780750_RS14160

69. Phosphatidylserine decarboxylase (n-C16:1), EC 4.1.1.65
   proton + phosphatidylserine (dihexadec-9-enoyl, n-C16:1) → Carbon dioxide + phosphatidylethanolamine (dihexadec-9enoyl, n-C16:1)  (cytosol)
   Genes: EC2780750_RS22910

70. Lysophospholipase L1 (2-acylglycerophosphotidate, n-C16:1), EC 3.1.1.5
   1-hexadec-9-enoyl-sn-glycerol 3-phosphate + Water → Glycerol 3-phosphate + proton + Hexadecenoate (n-C16:1)  (cytosol)
   Genes: EC2780750_RS20985 or WP_000487654.1

71. glycerol-3-phosphate acyltransferase (C18:0), EC 2.3.1.15
   Glycerol 3-phosphate + Octadecanoyl-ACP (n-C18:0ACP) → 1-octadecanoyl-sn-glycerol 3-phosphate + acyl carrier protein  (cytosol)
   Genes: (WP_001481815.1 or EC2780750_RS22225) or (EC2780750_RS06085 and EC2780750_RS16725)

72. stearoyl-1-acylglycerol-3-phosphate O-acyltransferase, EC 2.3.1.51
   1-octadecanoyl-sn-glycerol 3-phosphate + Stearoyl-CoA (n-C18:0CoA) → Coenzyme A + 1,2-dioctadecanoyl-sn-glycerol 3-phosphate  (cytosol)
   Genes: EC2780750_RS16520 or WP_000965712.1

73. CDP-diacylglycerol synthetase (n-C18:0), EC 2.7.7.41
   CTP + proton + 1,2-dioctadecanoyl-sn-glycerol 3-phosphate → CDP-1,2-dioctadecanoylglycerol + Diphosphate  (cytosol)
   Genes: WP_000922446.1 or EC2780750_RS07030 or EC2780750_RS01410

74. CDP-Diacylglycerol pyrophostatase (n-C18:0), EC 3.6.1.26
   CDP-1,2-dioctadecanoylglycerol + Water → CMP + 2 proton + 1,2-dioctadecanoyl-sn-glycerol 3-phosphate  (cytosol)
   Genes: EC2780750_RS21485 or WP_000708994.1

75. Phosphatidylglycerol synthase (n-C18:0), EC 2.7.8.5
   CDP-1,2-dioctadecanoylglycerol + Glycerol 3-phosphate → CMP + proton + Phosphatidylglycerophosphate (dioctadecanoyl, n-C18:0)  (cytosol)
   Genes: WP_001160187.1 or EC2780750_RS06810 or EC2780750_RS07035

76. phosphatidylglycerol phosphate phosphatase (n-C18:0), EC 3.1.3.27
   Water + Phosphatidylglycerophosphate (dioctadecanoyl, n-C18:0) → Phosphatidylglycerol (dioctadecanoyl, n-C18:0) + hydrogenphosphate  (cytosol)
   Genes: (WP_000154044.1 or EC2780750_RS02805) or (WP_001256538.1 or EC2780750_RS07545)

77. Phosphatidylserine syntase (n-C18:0), EC 2.7.8.8
   CDP-1,2-dioctadecanoylglycerol + L-serine → CMP + proton + phosphatidylserine (dioctadecanoyl, n-C18:0)  (cytosol)
   Genes: EC2780750_RS14160

78. Phosphatidylserine decarboxylase (n-C18:0), EC 4.1.1.65
   proton + phosphatidylserine (dioctadecanoyl, n-C18:0) → Carbon dioxide + phosphatidylethanolamine (dioctadecanoyl, n-C18:0)  (cytosol)
   Genes: EC2780750_RS22910

79. 1-octadecanoyl-sn-glycerol 3-phosphate O-acyltransferase (n-C18:0), EC 2.3.1.51
   1-octadecanoyl-sn-glycerol 3-phosphate + Octadecanoyl-ACP (n-C18:0ACP) → acyl carrier protein + 1,2-dioctadecanoyl-sn-glycerol 3-phosphate  (cytosol)
   Genes: EC2780750_RS16520 or WP_000965712.1

80. Lysophospholipase L1 (2-acylglycerophosphotidate, n-C18:0), EC 3.1.1.5
   1-octadecanoyl-sn-glycerol 3-phosphate + Water → Glycerol 3-phosphate + proton + octadecanoate (n-C18:0)  (cytosol)
   Genes: EC2780750_RS20985 or WP_000487654.1

81. glycerol-3-phosphate acyltransferase (C18:1), EC 2.3.1.15
   Glycerol 3-phosphate + cis-octadec-11-enoyl-[acyl-carrier protein] (n-C18:1) → 1-octadec-11-enoyl-sn-glycerol 3-phosphate + acyl carrier protein  (cytosol)
   Genes: (EC2780750_RS22225 or WP_001481815.1) or (EC2780750_RS06085 and EC2780750_RS16725)

82. 1-octadec-7-enoyl-sn-glycerol 3-phosphate O-acyltransferase (n-C18:1), EC 2.3.1.51
   1-octadec-11-enoyl-sn-glycerol 3-phosphate + cis-octadec-11-enoyl-[acyl-carrier protein] (n-C18:1) → acyl carrier protein + 1,2-dioctadec-11-enoyl-sn-glycerol 3-phosphate  (cytosol)
   Genes: WP_000965712.1 or EC2780750_RS16520

83. CDP-diacylglycerol synthetase (n-C18:1), EC 2.7.7.41
   CTP + proton + 1,2-dioctadec-11-enoyl-sn-glycerol 3-phosphate → CDP-1,2-dioctadec-11-enoylglycerol + Diphosphate  (cytosol)
   Genes: EC2780750_RS07030 or EC2780750_RS01410 or WP_000922446.1

84. CDP-Diacylglycerol pyrophostatase (n-C18:1), EC 3.6.1.26
   CDP-1,2-dioctadec-11-enoylglycerol + Water → CMP + 2 proton + 1,2-dioctadec-11-enoyl-sn-glycerol 3-phosphate  (cytosol)
   Genes: WP_000708994.1 or EC2780750_RS21485

85. Phosphatidylglycerol synthase (n-C18:1), EC 2.7.8.5
   CDP-1,2-dioctadec-11-enoylglycerol + Glycerol 3-phosphate → CMP + proton + Phosphatidylglycerophosphate (dioctadec-11-enoyl, n-C18:1)  (cytosol)
   Genes: WP_001160187.1 or EC2780750_RS06810 or EC2780750_RS07035

86. phosphatidylglycerol phosphate phosphatase (n-C18:1), EC 3.1.3.27
   Water + Phosphatidylglycerophosphate (dioctadec-11-enoyl, n-C18:1) → Phosphatidylglycerol (dioctadec-11-enoyl, n-C18:1) + hydrogenphosphate  (cytosol)
   Genes: (EC2780750_RS02805 or WP_000154044.1) or (EC2780750_RS07545 or WP_001256538.1)

87. Phosphatidylserine syntase (n-C18:1), EC 2.7.8.8
   CDP-1,2-dioctadec-11-enoylglycerol + L-serine → CMP + proton + phosphatidylserine (dioctadec-11-enoyl, n-C18:1)  (cytosol)
   Genes: EC2780750_RS14160

88. Phosphatidylserine decarboxylase (n-C18:1), EC 4.1.1.65
   proton + phosphatidylserine (dioctadec-11-enoyl, n-C18:1) → Carbon dioxide + phosphatidylethanolamine (dioctadec-11-enoyl, n-C18:1)  (cytosol)
   Genes: EC2780750_RS22910

89. Lysophospholipase L1 (2-acylglycerophosphotidate, n-C18:1), EC 3.1.1.5
   1-octadec-11-enoyl-sn-glycerol 3-phosphate + Water → Glycerol 3-phosphate + proton + octadecenoate (n-C18:1)  (cytosol)
   Genes: WP_000487654.1 or EC2780750_RS20985

90. anteisopentadecanoyl-glycerol-3-phosphate O-acyltransferase, EC 2.3.1.15
   fa4coa,Anteiso-C15:0 CoA Anteisopentadecanoyl-CoA + Glycerol 3-phosphate + proton → 1-anteisopentadecanoyl-sn-glycerol 3-phosphate (12-methyl-tetradecanoyl, anteiso-C15) + Coenzyme A  (cytosol)
   Genes: (EC2780750_RS22225 or WP_001481815.1) or (EC2780750_RS16725 and EC2780750_RS06085)

91. anteisopentadecanoyl-1-acylglycerol-3-phosphate O-acyltransferase, EC 2.3.1.51
   1-anteisopentadecanoyl-sn-glycerol 3-phosphate (12-methyl-tetradecanoyl, anteiso-C15) + fa4coa,Anteiso-C15:0 CoA Anteisopentadecanoyl-CoA → Coenzyme A + proton + 1,2-dianteisopentadecanoyl-sn-glycerol 3-phosphate (12-methyl-tetradecanoyl, anteiso-C15)  (cytosol)
   Genes: WP_000965712.1 or EC2780750_RS16520

92. anteisopentadecanoyl-phosphatidate cytidylyltransferase, EC 2.7.7.41
   CTP + proton + 1,2-dianteisopentadecanoyl-sn-glycerol 3-phosphate (12-methyl-tetradecanoyl, anteiso-C15) → CDP-1,2-dianteisopentadecanoylglycerol (12-methyl-tetradecanoyl, anteiso-C15) + Diphosphate  (cytosol)
   Genes: EC2780750_RS07030 or EC2780750_RS01410 or WP_000922446.1

93. anteisopentadecanoyl-CDPdiacylglycerolsn-glycerol-3-phosphate 3-phosphatidyltransferase, EC 2.7.8.5
   CDP-1,2-dianteisopentadecanoylglycerol (12-methyl-tetradecanoyl, anteiso-C15) + Glycerol 3-phosphate → CMP + proton + Phosphatidylglycerophosphate (12-methyl-tetradecanoyl, anteiso-C15)  (cytosol)
   Genes: EC2780750_RS06810 or WP_001160187.1 or EC2780750_RS07035

94. anteisopentadecanoyl-Phosphatidylglycerophosphate phosphohydrolase, EC 3.1.3.27
   Water + Phosphatidylglycerophosphate (12-methyl-tetradecanoyl, anteiso-C15) → Phosphatidylglycerol (12-methyl-tetradecanoyl, anteiso-C15) + hydrogenphosphate  (cytosol)
   Genes: (WP_000154044.1 or EC2780750_RS02805) or (EC2780750_RS07545 or WP_001256538.1)

95. anteisopentadecanoyl-CDPdiacylglycerol-serine O-phosphatidyltransferase, EC 2.7.8.8
   CDP-1,2-dianteisopentadecanoylglycerol (12-methyl-tetradecanoyl, anteiso-C15) + L-serine → CMP + proton + Phosphatidylserine (12-methyl-tetradecanoyl, anteiso-C15)  (cytosol)
   Genes: EC2780750_RS14160

96. anteisopentadecanoyl-phosphatidylserine decarboxylase, EC 4.1.1.65
   proton + Phosphatidylserine (12-methyl-tetradecanoyl, anteiso-C15) → Carbon dioxide + Phosphatidylethanolamine (12-methyl-tetradecanoyl, anteiso-C15)  (cytosol)
   Genes: EC2780750_RS22910

97. anteisoheptadecanoyl-glycerol-3-phosphate O-acyltransferase, EC 2.3.1.15
   fa12coa,Anteiso-C17:0 CoA Anteisoheptadecanoyl-CoA + Glycerol 3-phosphate → 1-anteisoheptadecanoyl-sn-glycerol 3-phosphate (14-methyl-hexadecanoyl, anteiso-C17) + Coenzyme A  (cytosol)
   Genes: (EC2780750_RS22225 or WP_001481815.1) or (EC2780750_RS06085 and EC2780750_RS16725)

98. anteisoheptadecanoyl-1-acylglycerol-3-phosphate O-acyltransferase, EC 2.3.1.51
   1-anteisoheptadecanoyl-sn-glycerol 3-phosphate (14-methyl-hexadecanoyl, anteiso-C17) + fa12coa,Anteiso-C17:0 CoA Anteisoheptadecanoyl-CoA → Coenzyme A + 1,2-dianteisoheptadecanoyl-sn-glycerol 3-phosphate (14-methyl-hexadecanoyl, anteiso-C17)  (cytosol)
   Genes: WP_000965712.1 or EC2780750_RS16520

99. anteisoheptadecanoyl-phosphatidate cytidylyltransferase, EC 2.7.7.41
   CTP + proton + 1,2-dianteisoheptadecanoyl-sn-glycerol 3-phosphate (14-methyl-hexadecanoyl, anteiso-C17) → CDP-1,2-dianteisoheptadecanoylglycerol (14-methyl-hexadecanoyl, anteiso-C17) + Diphosphate  (cytosol)
   Genes: WP_000922446.1 or EC2780750_RS07030 or EC2780750_RS01410

100. anteisoheptadecanoyl-CDPdiacylglycerolsn-glycerol-3-phosphate 3-phosphatidyltransferase, EC 2.7.8.5
   CDP-1,2-dianteisoheptadecanoylglycerol (14-methyl-hexadecanoyl, anteiso-C17) + Glycerol 3-phosphate → CMP + proton + Phosphatidylglycerophosphate (14-methyl-hexadecanoyl, anteiso-C17)  (cytosol)
   Genes: EC2780750_RS06810 or WP_001160187.1 or EC2780750_RS07035

101. anteisoheptadecanoyl-Phosphatidylglycerophosphate phosphohydrolase, EC 3.1.3.27
   Water + Phosphatidylglycerophosphate (14-methyl-hexadecanoyl, anteiso-C17) → Phosphatidylglycerol (14-methyl-hexadecanoyl, anteiso-C17) + hydrogenphosphate  (cytosol)
   Genes: (WP_000154044.1 or EC2780750_RS02805) or (WP_001256538.1 or EC2780750_RS07545)

102. anteisoheptadecanoyl-CDPdiacylglycerol-serine O-phosphatidyltransferase, EC 2.7.8.8
   CDP-1,2-dianteisoheptadecanoylglycerol (14-methyl-hexadecanoyl, anteiso-C17) + L-serine → CMP + proton + Phosphatidylserine (14-methyl-hexadecanoyl, anteiso-C17)  (cytosol)
   Genes: EC2780750_RS14160

103. anteisoheptadecanoyl-phosphatidylserine decarboxylase, EC 4.1.1.65
   proton + Phosphatidylserine (14-methyl-hexadecanoyl, anteiso-C17) → Carbon dioxide + Phosphatidylethanolamine (14-methyl-hexadecanoyl, anteiso-C17)  (cytosol)
   Genes: EC2780750_RS22910

104. isotetradecanoyl-glycerol-3-phosphate O-acyltransferase, EC 2.3.1.15
   Glycerol 3-phosphate + proton + fa1coa,Iso-C14:0 CoA Isotetradecanoyl-CoA → 1-isotetradecanoyl-sn-glycerol 3-phosphate (12-methyl-tridecanoyl, iso-C14) + Coenzyme A  (cytosol)
   Genes: (EC2780750_RS22225 or WP_001481815.1) or (EC2780750_RS16725 and EC2780750_RS06085)

Subsystem: Glycerophospholipid metabolism